# De Novo Triacylglycerol Biosynthesis TG(18:0/24:1(15Z)/18:3(9Z,12Z,15Z)) (SMP0018574, PW019449)

Organism: Homo sapiens
Category: Metabolite Pathway / Metabolic

## Reactions and transport
1. NADH + Dihydroxyacetone phosphate + Hydrogen Ion => NAD + Glycerol 3-phosphate; catalyst: Glycerol-3-phosphate dehydrogenase [NAD(+)], cytoplasmic (GPD1)
2. Stearoyl-CoA + Glycerol 3-phosphate => Coenzyme A + LPA(18:0/0:0); catalyst: Glycerol-3-phosphate acyltransferase 1, mitochondrial (GPAM)
3. Nervonoyl-CoA + LPA(18:0/0:0) => Coenzyme A + PA(18:0/24:1(15Z)); catalyst: 1-acyl-sn-glycerol-3-phosphate acyltransferase alpha (AGPAT1)
4. Water + PA(18:0/24:1(15Z)) => DG(18:0/24:1(15Z)/0:0) + Phosphate; catalyst: Phosphatidate phosphatase LPIN1 (LPIN1)
5. DG(18:0/24:1(15Z)/0:0) + alpha-Linolenoyl-CoA => Coenzyme A + TG(18:0/24:1(15Z)/18:3(9Z,12Z,15Z)); catalyst: Diacylglycerol O-acyltransferase 1 (DGAT1)

## Linked pathways
Glycolysis via Dihydroxyacetone phosphate

## Proteins
Glycerol-3-phosphate acyltransferase 1, mitochondrial (GPAM, Q9HCL2); Glycerol-3-phosphate dehydrogenase [NAD(+)], cytoplasmic (GPD1, P21695); 1-acyl-sn-glycerol-3-phosphate acyltransferase alpha (AGPAT1, Q99943); Diacylglycerol O-acyltransferase 1 (DGAT1, O75907); Phosphatidate phosphatase LPIN1 (LPIN1, Q14693)

## Metabolites
Coenzyme A; DG(18:0/24:1(15Z)/0:0); Dihydroxyacetone phosphate; Glycerol 3-phosphate; Hydrogen Ion; LPA(18:0/0:0); NAD; NADH; Nervonoyl-CoA; PA(18:0/24:1(15Z)); Phosphate; Stearoyl-CoA; TG(18:0/24:1(15Z)/18:3(9Z,12Z,15Z)); Water; alpha-Linolenoyl-CoA

## Summary
A triglyceride (TG, triacylglycerol, TAG, or triacylglyceride) is an ester derived from glycerol and three fatty acids. Triglycerides are the main constituents of body fat in humans and other animals, as well as vegetable fat. They are also present in the blood to enable the bidirectional transference of adipose fat and blood glucose from the liver, and are a major component of human skin oils. (Wikipedia) De novo biosynthesis of triglycerides is also known as the phosphatidic acid pathway, and it is mainly associated with the liver and adipose tissue. All membrane-localized enzymes are coloured dark green in the image. First, dihydroxyacetone phosphate (or glycerone phosphate) from glycolysis is used by the cytosolic enzyme glycerol-3-phosphate dehydrogenase [NAD(+)] to synthesize sn-glycerol 3-phosphate. Second, the mitochondrial outer membrane enzyme glycerol-3-phosphate acyltransferase esterifies an acyl-group to the sn-1 position of sn-glycerol 3-phosphate to form 1-acyl-sn-glycerol 3-phosphate (lysophosphatidic acid or LPA). The next three steps are localized to the endoplasmic reticulum membrane. The enzyme 1-acyl-sn-glycerol-3-phosphate acyltransferase converts LPA into phosphatidic acid (1,2-diacyl-sn-glycerol 3-phosphate) by esterifying an acyl-group to the sn-2 position of the glycerol backbone. Next, magnesium-dependent phosphatidate phosphatase catalyzes the conversion of phosphatidic acid into diacylglycerol. Last, the enzyme diacylglycerol O-acyltransferase synthesizes triacylglycerol from diacylglycerol and a fatty acyl-CoA.

## References
PMID 18238778, PMID 21873652, PMID 16214399, PMID 8944226, PMID 24549054, PMID 7772607, PMID 14702039, PMID 17974005